A KEGG organism pathway
Organism: Mycobacterium canettii CIPT 140060008 (Prokaryotes > Bacteria > Actinomycetota > Mycobacterium)
Derived from the reference map by orthology, which does not show that the pathway is active here.

## Reaction sequence 1
1) D-Fructose 6-phosphate => D-Glucosamine 6-phosphate. L-Glutamine + D-Fructose 6-phosphate <=> L-Glutamate + D-Glucosamine 6-phosphate (R00768, EC 2.6.1.16). Catalysed by glutamine---fructose-6-phosphate transaminase (isomerizing): glmS (BN44_80112).
2) D-Glucosamine 6-phosphate => alpha-D-Glucosamine 1-phosphate. alpha-D-Glucosamine 1-phosphate <=> D-Glucosamine 6-phosphate (R02060, EC 5.4.2.10). Catalysed by phosphoglucosamine mutase: mrsA (BN44_80117).
3) alpha-D-Glucosamine 1-phosphate => N-Acetyl-alpha-D-glucosamine 1-phosphate. Acetyl-CoA + alpha-D-Glucosamine 1-phosphate <=> CoA + N-Acetyl-alpha-D-glucosamine 1-phosphate (R05332, EC 2.3.1.157). Catalysed by bifunctional UDP-N-acetylglucosamine pyrophosphorylase / glucosamine-1-phosphate N-acetyltransferase: glmU (BN44_11133).
4) N-Acetyl-alpha-D-glucosamine 1-phosphate => UDP-N-acetyl-alpha-D-glucosamine. UTP + N-Acetyl-alpha-D-glucosamine 1-phosphate <=> Diphosphate + UDP-N-acetyl-alpha-D-glucosamine (R00416, EC 2.7.7.23). Catalysed by bifunctional UDP-N-acetylglucosamine pyrophosphorylase / glucosamine-1-phosphate N-acetyltransferase: glmU.
5) UDP-N-acetyl-alpha-D-glucosamine => UDP-N-acetyl-3-(1-carboxyvinyl)-D-glucosamine. Phosphoenolpyruvate + UDP-N-acetyl-alpha-D-glucosamine <=> UDP-N-acetyl-3-(1-carboxyvinyl)-D-glucosamine + Orthophosphate (R00660, EC 2.5.1.7). Catalysed by UDP-N-acetylglucosamine 1-carboxyvinyltransferase: murA (BN44_11471).
6) UDP-N-acetyl-3-(1-carboxyvinyl)-D-glucosamine => UDP-N-acetylmuramate. UDP-N-acetylmuramate + NAD+ <=> UDP-N-acetyl-3-(1-carboxyvinyl)-D-glucosamine + NADH + H+ (R03191, EC 1.3.1.98). Catalysed by UDP-N-acetylmuramate dehydrogenase: murB (BN44_10535). Alternatively: UDP-N-acetylmuramate + NADP+ <=> UDP-N-acetyl-3-(1-carboxyvinyl)-D-glucosamine + NADPH + H+ (R03192, EC 1.3.1.98). Catalysed by UDP-N-acetylmuramate dehydrogenase: murB.

## Reaction sequence 2
1) alpha-D-Glucose => alpha-D-Glucose 6-phosphate. ATP + alpha-D-Glucose <=> ADP + alpha-D-Glucose 6-phosphate (R01786, EC 2.7.1.2). Catalysed by glucokinase: BN44_10712. Alternatively: Polyphosphate + alpha-D-Glucose <=> Polyphosphate + alpha-D-Glucose 6-phosphate (R02189, EC 2.7.1.63). Catalysed by polyphosphate glucokinase: ppgK (BN44_60155).
2) alpha-D-Glucose 6-phosphate => D-Glucose 1-phosphate. D-Glucose 1-phosphate <=> alpha-D-Glucose 6-phosphate (R00959, EC 5.4.2.2). Catalysed by phosphoglucomutase: pgm (BN44_60581).
3) D-Glucose 1-phosphate => UDP-glucose. UTP + D-Glucose 1-phosphate <=> Diphosphate + UDP-glucose (R00289, EC 2.7.7.9). Catalysed by UTP--glucose-1-phosphate uridylyltransferase: galU (BN44_11105).

## Reaction sequence 3
1) D-Glucose 1-phosphate => dTDP-glucose. dTTP + D-Glucose 1-phosphate <=> Diphosphate + dTDP-glucose (R02328, EC 2.7.7.24). Catalysed by glucose-1-phosphate thymidylyltransferase: rmlA (BN44_10374).
2) dTDP-glucose => dTDP-4-oxo-6-deoxy-D-glucose. dTDP-glucose <=> dTDP-4-oxo-6-deoxy-D-glucose + H2O (R06513, EC 4.2.1.46). Catalysed by dTDP-glucose 4,6-dehydratase: BN44_120192, rmlB (BN44_80141).
3) dTDP-4-oxo-6-deoxy-D-glucose <=> dTDP-4-dehydro-beta-L-rhamnose (R06514, EC 5.1.3.13). Catalysed by dTDP-4-dehydrorhamnose 3,5-epimerase: rmlC (BN44_80142).
4) dTDP-4-dehydro-beta-L-rhamnose => dTDP-L-rhamnose. dTDP-L-rhamnose + NADP+ <=> dTDP-4-dehydro-beta-L-rhamnose + NADPH + H+ (R02777, EC 1.1.1.133). Catalysed by dTDP-4-dehydrorhamnose reductase: rmlD (BN44_70053).

## Reaction sequence 4
1) D-Fructose 6-phosphate <=> D-Mannose 6-phosphate. D-Mannose 6-phosphate <=> D-Fructose 6-phosphate (R00772, EC 5.3.1.8). Catalysed by mannose-6-phosphate isomerase: manA (BN44_70039).
2) D-Mannose 6-phosphate <=> D-Mannose 1-phosphate (R01818, EC 5.4.2.8). Catalysed by phosphomannomutase: pmmA (BN44_70041).
3) D-Mannose 1-phosphate => GDP-mannose. GTP + D-Mannose 1-phosphate <=> Diphosphate + GDP-mannose (R00885, EC 2.7.7.13). Catalysed by mannose-1-phosphate guanylyltransferase: manB (BN44_70051).

## Reaction sequence 5
1) GDP-mannose => GDP-4-dehydro-6-deoxy-D-mannose. GDP-mannose <=> GDP-4-dehydro-6-deoxy-D-mannose + H2O (R00888, EC 4.2.1.47). Catalysed by GDPmannose 4,6-dehydratase: gmd (BN44_20074).
2) GDP-4-dehydro-6-deoxy-D-mannose => GDP-6-deoxy-D-mannose. GDP-6-deoxy-D-mannose + NAD+ <=> GDP-4-dehydro-6-deoxy-D-mannose + NADH + H+ (R03397, EC 1.1.1.281). Catalysed by GDP-4-dehydro-6-deoxy-D-mannose reductase: gca (BN44_10135). Alternatively: GDP-6-deoxy-D-mannose + NADP+ <=> GDP-4-dehydro-6-deoxy-D-mannose + NADPH + H+ (R03399, EC 1.1.1.281). Catalysed by GDP-4-dehydro-6-deoxy-D-mannose reductase: gca.

## Reaction sequence 6
1) alpha-D-Galactose => alpha-D-Galactose 1-phosphate. ATP + alpha-D-Galactose <=> ADP + alpha-D-Galactose 1-phosphate (R01092, EC 2.7.1.6). Catalysed by galactokinase: galK (BN44_10680).
2) alpha-D-Galactose 1-phosphate => UDP-alpha-D-galactose. UDP-glucose + alpha-D-Galactose 1-phosphate <=> D-Glucose 1-phosphate + UDP-alpha-D-galactose (R00955, EC 2.7.7.12). Catalysed by UDPglucose--hexose-1-phosphate uridylyltransferase: galT (BN44_10679).

## Reaction sequence 7
1) UDP-glucose <=> UDP-alpha-D-galactose (R00291, EC 5.1.3.2). Catalysed by UDP-glucose 4-epimerase: galE (BN44_10556), galE (BN44_120023).
2) UDP-alpha-D-galactose <=> UDP-alpha-D-galactofuranose (R00505, EC 5.4.99.9). Catalysed by UDP-galactopyranose mutase: glf (BN44_120216).

## Reaction sequence 8 (genes listed for only part of it)
1) Sedoheptulose 7-phosphate <=> D-glycero-alpha-D-manno-Heptose 7-phosphate (R09769, EC 5.3.1.28). Catalysed by D-sedoheptulose 7-phosphate isomerase: gmhA (BN44_10136).
2) D-glycero-alpha-D-manno-Heptose 7-phosphate => D-glycero-alpha-D-manno-Heptose 1,7-bisphosphate. D-glycero-alpha-D-manno-Heptose 7-phosphate + ATP <=> D-glycero-alpha-D-manno-Heptose 1,7-bisphosphate + ADP (R09770, EC 2.7.1.168). Catalysed by D-glycero-alpha-D-manno-heptose-7-phosphate kinase: BN44_10139.
3) D-glycero-alpha-D-manno-Heptose 1,7-bisphosphate => D-glycero-alpha-D-manno-Heptose 1-phosphate. D-glycero-alpha-D-manno-Heptose 1,7-bisphosphate + H2O <=> D-glycero-alpha-D-manno-Heptose 1-phosphate + Orthophosphate (R09771, EC 3.1.3.83). Catalysed by D-glycero-D-manno-heptose 1,7-bisphosphate phosphatase: gmhB (BN44_10137).
4) D-glycero-alpha-D-manno-Heptose 1-phosphate => GDP-D-glycero-alpha-D-manno-heptose. Reaction R09772. No gene is listed for this step.

## Further reactions
  Sedoheptulose 7-phosphate <=> D-glycero-beta-D-manno-Heptose 7-phosphate (R05645, EC 5.3.1.28). Catalysed by D-sedoheptulose 7-phosphate isomerase: gmhA.
  D-glycero-beta-D-manno-Heptose 1,7-bisphosphate => D-glycero-beta-D-manno-Heptose 1-phosphate. D-glycero-beta-D-manno-Heptose 1,7-bisphosphate + H2O <=> D-glycero-beta-D-manno-Heptose 1-phosphate + Orthophosphate (R05647, EC 3.1.3.82). Catalysed by D-glycero-D-manno-heptose 1,7-bisphosphate phosphatase: gmhB.
  dTDP-4-oxo-6-deoxy-D-glucose => dTDP-4-amino-4,6-dideoxy-D-galactose. dTDP-4-amino-4,6-dideoxy-D-galactose + 2-Oxoglutarate <=> dTDP-4-oxo-6-deoxy-D-glucose + L-Glutamate (R04438, EC 2.6.1.59). Catalysed by dTDP-4-amino-4,6-dideoxygalactose transaminase: rffA (BN44_20063).
  UDP-glucose => UDP-glucuronate. UDP-glucose + H2O + 2 NAD+ <=> UDP-glucuronate + 2 NADH + 2 H+ (R00286, EC 1.1.1.22). Catalysed by UDPglucose 6-dehydrogenase: rkpK (BN44_10361).
  GDP-4-dehydro-6-deoxy-D-mannose => GDP-L-fucose. GDP-L-fucose + NADP+ <=> GDP-4-dehydro-6-deoxy-D-mannose + NADPH + H+ (R05692, EC 1.1.1.271). Catalysed by GDP-L-fucose synthase: epiA (BN44_20075).
  D-Glucose 1-phosphate => ADP-glucose. ATP + D-Glucose 1-phosphate <=> Diphosphate + ADP-glucose (R00948, EC 2.7.7.27). Catalysed by glucose-1-phosphate adenylyltransferase: glgC (BN44_11354).
  dTDP-6-deoxy-beta-L-talose <=> dTDP-L-rhamnose (R10279, EC 5.1.3.25). Catalysed by dTDP-L-rhamnose 4-epimerase: BN44_10596.
  alpha-D-Glucose 6-phosphate <=> D-Fructose 6-phosphate (R13199, EC 5.3.1.9). Catalysed by glucose-6-phosphate isomerase: pgi (BN44_11044).
  UDP-L-arabinose <=> UDP-L-arabinofuranose (R09009, EC 5.4.99.9). Catalysed by UDP-galactopyranose mutase: glf.

Name of this pathway: Biosynthesis of nucleotide sugars - Mycobacterium canettii CIPT 140060008
KEGG pathway mcq01250
Class: Pathway map

## Modules complete in this genome
  UDP-Glc biosynthesis, Glc => UDP-Glc (M00549)
  UDP-Gal biosynthesis, Gal => UDP-Gal (M00554)
  dTDP-L-Rha biosynthesis, Glc-1P => dTDP-L-Rha (M00793)
  UDP-GlcNAc biosynthesis, prokaryotes, Fru-6P => UDP-GlcNAc (M00909)
  UDP-MurNAc biosynthesis, Fru-6P => UDP-MurNAc (M00995)
  GDP-L-Fuc biosynthesis, GDP-Man => GDP-L-Fuc (M01016)
  UDP-Galf biosynthesis, UDP-Glc => UDP-Galf (M01004)
  GDP-Man biosynthesis, Fru-6P => GDP-Man (M01000)
  GDP-D-Rha biosynthesis, GDP-Man => GDP-D-Rha (M01018)
